One subsystem of Ralstonia solanacearum GMI1000 SEED model (ModelSEED/ProjectNotebooks), a genome-scale metabolic model of Ralstonia pseudosolanacearum GMI1000: 7 reactions and 12 genes.

1. L-Aspartate-4-semialdehyde hydro-lyase (adding pyruvate and, EC 4.2.1.52
   Pyruvate + L-Aspartate4-semialdehyde → 2 H2O + H+ + Dihydrodipicolinate  (cytosol)
   Genes: (peg.1145) or (peg.2111) or (peg.665)

2. 2,3,4,5-Tetrahydrodipicolinate:NADP+ oxidoreductase, EC 1.3.1.26
   NADP + tetrahydrodipicolinate ⇌ NADPH + H+ + Dihydrodipicolinate  (cytosol)
   Genes: peg.2745

3. N-Succinyl-LL-2,6-diaminoheptanedioate amidohydrolase, EC 3.5.1.18
   H2O + N-Succinyl-L-2,6-diaminopimelate ⇌ Succinate + LL-2,6-Diaminopimelate  (cytosol)
   Genes: (peg.1390) or (peg.3271)

4. LL-2,6-Diaminoheptanedioate 2-epimerase, EC 5.1.1.7
   LL-2,6-Diaminopimelate ⇌ meso-2,6-Diaminopimelate  (cytosol)
   Genes: peg.137

5. meso-2,6-Diaminoheptanedioate carboxy-lyase, EC 4.1.1.20
   H+ + meso-2,6-Diaminopimelate → CO2 + L-Lysine  (cytosol)
   Genes: (peg.2979) or (peg.3864)

6. Succinyl-CoA:2,3,4,5-tetrahydropyridine-2,6-dicarboxylate, EC 2.3.1.117
   H2O + Succinyl-CoA + tetrahydrodipicolinate ⇌ CoA + N-Succinyl-L-2-amino-6-oxopimelate  (cytosol)
   Genes: peg.1393

7. N-Succinyl-L-2,6-diaminoheptanedioate:2-ocoglytarate, EC 2.6.1.17
   2-Oxoglutarate + N-Succinyl-L-2,6-diaminopimelate ⇌ L-Glutamate + N-Succinyl-L-2-amino-6-oxopimelate  (cytosol)
   Genes: (peg.1394) or (peg.159)

Genes: peg.2979, peg.3864, peg.137, peg.1145, peg.2111, peg.665, peg.1390, peg.3271, peg.1393, peg.2745, peg.1394, peg.159

Subsystem: Lysine Biosynthesis DAP Pathway